A KEGG organism pathway
Organism: Sphingobium sp. RSMS (Prokaryotes > Bacteria > Alphaproteobacteria > Sphingobium)
Derived from the reference map by orthology, which does not show that the pathway is active here.
Only part of this genome's gene assignments is listed here.

Genes
- ligA (EGM87_02500): DNA ligase (NAD+) [K01972; EC 6.5.1.2]
- dnaE (EGM87_06260): DNA polymerase III subunit alpha [K02337; EC 2.7.7.7]
- dnaN (EGM87_12470): DNA polymerase III subunit beta [K02338; EC 2.7.7.7]
- EGM87_04245: DNA polymerase III subunit gamma/tau [K02343; EC 2.7.7.7]
- mutS (EGM87_14320): DNA mismatch repair protein MutS [K03555]
- mutL (EGM87_06525): DNA mismatch repair protein MutL [K03572]
- xseA (EGM87_13430): exodeoxyribonuclease VII large subunit [K03601; EC 3.1.11.6]
- recJ (EGM87_12745): single-stranded-DNA-specific exonuclease [K07462; EC 3.1.-.-]

The pathway described above: Mismatch repair - Sphingobium sp. RSMS
KEGG pathway sprs03430
Class: Genetic Information Processing > Replication and repair

DNA mismatch repair (MMR) is a highly conserved biological pathway that plays a key role in maintaining genomic stability. MMR corrects DNA mismatches generated during DNA replication, thereby preventing mutations from becoming permanent in dividing cells. MMR also suppresses homologous recombination and was recently shown to play a role in DNA damage signaling. Defects in MMR are associated with genome-wide instability, predisposition to certain types of cancer including HNPCC, resistance to certain chemotherapeutic agents, and abnormalities in meiosis and sterility in mammalian systems. The Escherichia coli MMR pathway has been extensively studied and is well characterized. In E. coli, the mismatch-activated MutS-MutL-ATP complex licenses MutH to incise the nearest unmethylated GATC sequence. UvrD and an exonuclease generate a gap. This gap is filled by pol III and DNA ligase. The GATC sites are then methylated by Dam. Several human MMR proteins have been identified based on their homology to E. coli MMR proteins. These include human homologs of MutS and MutL. Although E. coli MutS and MutL proteins are homodimers, human MutS and MutL homologs are heterodimers. The role of hemimethylated dGATC sites as a signal for strand discrimination is not conserved from E. coli to human. Human MMR is presumed to be nick-directed in vivo, and is thought to discriminate daughter and template strands using a strand-specific nick.
